A KEGG organism pathway
Organism: Flavobacterium psychrophilum v4-33 (Prokaryotes > Bacteria > Bacteroidota > Flavobacterium)
The steps and any description are KEGG's general ones. This genome's genes are matched to them by orthology.

[Reactions]
  ADP-glucose => Amylose. ADP-glucose + Amylose <=> ADP + Amylose (R02421, EC 2.4.1.21). Catalysed by starch synthase: IA06_00490.
  UDP-glucose => Amylose. UDP-glucose + Amylose <=> UDP + Amylose (R00292, EC 2.4.1.11). Catalysed by glycogen synthase: IA06_05940.
  D-Glucose 1-phosphate <=> D-Glucose 6-phosphate (R08639, EC 5.4.2.2). Catalysed by phosphoglucomutase: IA06_05355.
  D-Glucose 6-phosphate <=> D-Fructose 6-phosphate (R00771, EC 5.3.1.9). Catalysed by glucose-6-phosphate isomerase: pgi (IA06_00660).

The pathway described above: Starch and sucrose metabolism - Flavobacterium psychrophilum v4-33
KEGG pathway fpk00500
Class: Metabolism > Carbohydrate metabolism
